blankName (saracardoso/Metabolic_Models): Prostaglandin biosynthesis
Organism: Homo sapiens
61 reactions and 39 genes.

reaction | equation | compartment | EC | gene rule | PMID
MAR01305 | arachidonate + 2 O2 -> prostaglandin G2 | endoplasmic reticulum | 1.14.99.1 | PTGS2 or PTGS1 | 4521806, 4776443 Closed in the default model.
MAR01307 | 2 H+ + prostaglandin G2 -> H2O + prostaglandin H2 | endoplasmic reticulum | 1.14.99.1 | PTGS2 or PTGS1 | 4514999 Closed in the default model.
MAR01308 | prostaglandin H2 -> prostaglandin I2 | endoplasmic reticulum | 5.3.99.4 | PTGIS | 15115769 Closed in the default model.
MAR01313 | prostaglandin H2 -> thromboxane A2 | endoplasmic reticulum | 5.3.99.5 | TBXAS1 | 7925341, 11465543 Closed in the default model.
MAR01315 | H2O + thromboxane A2 -> thromboxane B2 | endoplasmic reticulum | - | - | - Closed in the default model.
MAR01310 | 6-oxo-prostaglandin F1alpha -> H2O + prostaglandin I2 | endoplasmic reticulum | - | - | 10534257 Closed in the default model.
NAD Dependent 11-Hydroxythromboxane B2 Dehydrogenase | 11-dehydro-thromboxane B2 + H+ + NADH <-> NAD+ + thromboxane B2 | cytosol | - | - | -
MAR01319 | 6-oxo-prostaglandin E1 + H+ + NADH <-> 6-oxo-prostaglandin F1alpha + NAD+ | cytosol | - | - | -
MAR01318 | 6-oxo-prostaglandin F1alpha -> H2O + prostaglandin I2 | cytosol | - | - | - Closed in the default model.
MAR01320 | 6-oxo-prostaglandin F1alpha + 2 H+ + 2 NADH <-> H2O + 2 NAD+ + prostaglandin F1alpha | cytosol | - | - | -
MAR01321 | H2O + prostaglandin A2 -> prostaglandin E2 | cytosol | 4.2.1.- | RPP14 or SCARF2 | 10200320, 234423 Closed in the default model.
MAR01324 | H2O + prostaglandin B2 <-> prostaglandin E2 | cytosol | - | - | 11447235
MAR01341 | H2O + prostaglandin-PGE2-glyceryl ester <-> glycerol + H+ + prostaglandin E2 | cytosol | 3.1.-.- | - | 11447235
MAR01342 | H2O + prostaglandin-PGE2-1-glyceryl ester <-> glycerol + H+ + prostaglandin E2 | cytosol | 3.1.-.- | - | 11447235
MAR01343 | H2O + prostaglandin-PGE2-3-glyceryl ester <-> glycerol + H+ + prostaglandin E2 | cytosol | 3.1.-.- | - | 11447235
MAR01322 | prostaglandin A2 -> prostaglandin C2 | cytosol | 5.3.-.- | - | 234423 Closed in the default model.
MAR01323 | prostaglandin B2 -> prostaglandin C2 | cytosol | 5.3.3.9 | - | 234423 Closed in the default model.
MAR01328 | 15-keto-prostaglandin F2alpha + H+ + NADH <-> NAD+ + prostaglandin F2alpha | cytosol | - | - | -
MAR01325 | NAD+ + prostaglandin F2alpha -> H+ + NADH + prostaglandin H2 | cytosol | 1.1.1.188 | AKR1C3 | - Closed in the default model.
MAR01312 | prostaglandin H2 -> prostaglandin E2 | cytosol | 5.3.99.3 | PTGES3 or PTGES2 or PTGES | 10922363 Closed in the default model.
MAR01330 | prostaglandin H2 -> prostaglandin D2 | cytosol | 5.3.99.2 | PTGDS or HPGDS | - Closed in the default model.
MAR01329 | H+ + NADPH + prostaglandin D2 -> NADP+ + prostaglandin F2alpha | cytosol | 1.1.1.188 | AKR1C3 | - Closed in the default model.
MAR01326 | NADP+ + prostaglandin F2alpha -> H+ + NADPH + prostaglandin H2 | cytosol | 1.1.1.188 | AKR1C3 | 12543809, 7948008 Closed in the default model.
MAR01327 | NADP+ + prostaglandin F2alpha -> H+ + NADPH + prostaglandin E2 | cytosol | 1.1.1.184, 1.1.1.189 | DHRS4 or CBR1 or CBR3 or AKR1C3 | - Closed in the default model.
MAR01336 | 15-dehydro-prostaglandin D2 + H+ + NADPH <-> NADP+ + prostaglandin D2 | cytosol | - | - | -
MAR01338 | 15-deoxy-delta-12,14-PGD2 + H2O <-> prostaglandin D2 | cytosol | - | - | -
MAR01383 | 9-deoxy-delta12-PGD2 + H2O <-> 2 H+ + prostaglandin D2 | cytosol | - | - | 9755286
MAR01333 | H2O + prostaglandin J2 <-> prostaglandin D2 | endoplasmic reticulum | - | - | 9755286, 10200320, 10200320, 11786541, 8521498, 8521498, 11786541
MAR01334 | 15-deoxy-PGD2 + H2O -> prostaglandin D2 | cytosol | - | - | 8521498, 11786541 Closed in the default model.
MAR01335 | delta-12-prostaglandin J2 + H2O -> prostaglandin D2 | endoplasmic reticulum | - | - | 9755286 Closed in the default model.
MAR01337 | 13,14-dihydro-15-keto-PGD2 <-> 15-dehydro-prostaglandin D2 + 2 H+ | cytosol | - | - | -
MAR01339 | 12(S)-HHT + H+ + malonic-dialdehyde -> prostaglandin H2 | cytosol | 5.3.99.5 | TBXAS1 | 6812567, 6440597, 11097184, 6440597 Closed in the default model.
MAR01344 | 15-oxo-prostaglandin E2-glyceryl ester + H+ + NADPH <-> NADP+ + prostaglandin-PGE2-glyceryl ester | cytosol | 1.1.1.141 | HPGD | -
MAR01345 | H2O + prostaglandin-PGB2-glyceryl ester <-> prostaglandin-PGE2-glyceryl ester | cytosol | - | - | 11447235
MAR01347 | 2-arachidonoylglycerol + H2O -> arachidonate + glycerol + H+ | cytosol | 3.5.1.99 | FAAH | 12023533, 11585048 Closed in the default model.
MAR01346 | arachidonate + ethanolamine -> anandamide + H2O | cytosol | 3.5.1.99 | FAAH | 11585048, 12023533, 12060782, 11585048
MAR01364 | arachidonate + O2- -> 12-peroxy-(5Z,8Z,10E,14Z)-eicosatetraenoate + H+ | cytosol | - | - | 2123555 Closed in the default model.
MAR01365 | 12-peroxy-(5Z,8Z,10E,14Z)-eicosatetraenoate + ascorbate + O2 -> 11,15-cyclo-12,14-cycloperoxy-8-hydroperoxy-(5Z,9E)-eicosadienoate + monodehydroascorbate | cytosol | - | - | 2123555
MAR01366 | 11,15-cyclo-12,14-cycloperoxy-8-hydroperoxy-(5Z,9E)-eicosadienoate + 4 H+ <-> 11,15-cyclo-8,12,14-trihydroxy-(5Z,9E)-eicosadienoic acid + H2O | cytosol | - | - | 2123555
MAR01350 | 2-arachidonoylglycerol + O2 -> 12-hydroperoxyeicosatetraenoate-glyceryl-ester | cytosol | 1.14.99.1 | PTGS2 or PTGS1 | 12244105
MAR01370 | GSH + prostaglandin A2 <-> S-(PGA2)-glutathione | cytosol | 2.5.1.18 | MGST1 or GSTO2 or GSTP1 or MGST2 or GSTT2 or GSTZ1 or GSTT2B or GSTM1 or GSTM5 or GSTM3 or MGST3 or PTGES or GSTO1 or HPGDS or GSTM4 or GSTA4 or GSTA3 or GSTA5 or GSTK1 or GSTM2 or GSTA1 or GSTA2 | 9755286
MAR01374 | 15-deoxy-delta-12,14-PGJ2 + H2O <-> delta-12-prostaglandin J2 | cytosol | - | - | -
MAR01373 | delta-12-prostaglandin J2 <-> prostaglandin J2 | cytosol | - | - | -
MAR01332 | H2O + prostaglandin J2 -> prostaglandin D2 | cytosol | - | - | 9755286, 10200320, 10200320, 11786541, 8521498, 8521498, 11786541 Closed in the default model.
MAR01367 | GSH + prostaglandin J2 <-> S-(PGJ2)-glutathione | cytosol | 1.1.1.188, 2.5.1.18 | MGST1 or GSTO2 or GSTP1 or MGST2 or GSTT2 or GSTZ1 or GSTT2B or GSTM1 or GSTM5 or GSTM3 or MGST3 or PTGES or GSTO1 or HPGDS or GSTM4 or GSTA4 or GSTA3 or GSTA5 or AKR1C3 or GSTK1 or GSTM2 or GSTA1 or GSTA2 | 9755286, 9755286
MAR01379 | delta-12-prostaglandin J2 + GSH <-> S-(9-deoxy-delta9,12-PGD2)-glutathione | cytosol | 2.5.1.18 | MGST1 or GSTO2 or GSTP1 or MGST2 or GSTT2 or GSTZ1 or GSTT2B or GSTM1 or GSTM5 or GSTM3 or MGST3 or PTGES or GSTO1 or HPGDS or GSTM4 or GSTA4 or GSTA3 or GSTA5 or GSTK1 or GSTM2 or GSTA1 or GSTA2 | 9755286
MAR01382 | H+ + NADPH + S-(9-deoxy-delta9,12-PGD2)-glutathione <-> NADP+ + S-(11-OH-9-deoxy-delta9,12-PGD2)-glutathione | cytosol | 1.1.1.188 | AKR1C3 | 9755286
MAR01375 | 15-deoxy-prostaglandin J2 + H2O -> prostaglandin J2 | cytosol | - | - | 10200320, 8521498, 11786541 Closed in the default model.
MAR01376 | 15-deoxy-prostaglandin J2 + H2O -> delta-12-prostaglandin J2 | cytosol | - | - | 11786541, 8521498, 11786541, 8521498 Closed in the default model.
MAR01384 | 9-deoxy-delta12-PGD2 + GSH <-> S-(9-deoxy-delta12-PGD2)-glutathione | cytosol | 2.5.1.18 | MGST1 or GSTO2 or GSTP1 or MGST2 or GSTT2 or GSTZ1 or GSTT2B or GSTM1 or GSTM5 or GSTM3 or MGST3 or PTGES or GSTO1 or HPGDS or GSTM4 or GSTA4 or GSTA3 or GSTA5 or GSTK1 or GSTM2 or GSTA1 or GSTA2 | 9755286
MAR01387 | H+ + NADPH + S-(9-deoxy-delta12-PGD2)-glutathione <-> NADP+ + S-(11-hydroxy-9-deoxy-delta12-PGD2)-glutathione | cytosol | 1.1.1.188 | AKR1C3 | 9755286
MAR01388 | dihomo-gamma-linolenate + O2 -> 15-HpETrE | cytosol | 1.13.11.33 | ALOX15 or ALOX15B | -
MAR01389 | 15(S)-HETrE + H2O <-> 15-HpETrE + 2 H+ | cytosol | - | - | 10617998, 1329675
MAR01390 | dihomo-gamma-linolenate + 2 O2 -> prostaglandin G1 | cytosol | 1.14.99.1 | PTGS2 or PTGS1 | 9115911, 9732298 Closed in the default model.
MAR01391 | dihomo-gamma-linolenate + 2 O2 -> prostaglandin G1 | endoplasmic reticulum | 1.14.99.1 | PTGS2 or PTGS1 | 9115911, 9732298
MAR01393 | 2 H+ + prostaglandin G1 <-> H2O + prostaglandin H1 | endoplasmic reticulum | 1.14.99.1 | PTGS2 or PTGS1 | -
MAR01395 | H2O + prostaglandin A1 -> prostaglandin E1 | cytosol | 4.2.1.- | RPP14 or SCARF2 | 234423 Closed in the default model.
MAR01394 | prostaglandin E1 -> prostaglandin H1 | cytosol | 5.3.99.3 | PTGES3 or PTGES2 or PTGES | 9732298, 9115911 Closed in the default model.
MAR01398 | GSH + prostaglandin A1 <-> S-(PGA1)-glutathione | cytosol | 2.5.1.18 | MGST1 or GSTO2 or GSTP1 or MGST2 or GSTT2 or GSTZ1 or GSTT2B or GSTM1 or GSTM5 or GSTM3 or MGST3 or PTGES or GSTO1 or HPGDS or GSTM4 or GSTA4 or GSTA3 or GSTA5 or GSTK1 or GSTM2 or GSTA1 or GSTA2 | 9755286
MAR01401 | prostaglandin A1 -> prostaglandin C1 | cytosol | 5.3.3.9 | - | 234423 Closed in the default model.
MAR01402 | prostaglandin B1 -> prostaglandin C1 | cytosol | 5.3.3.9 | - | 234423 Closed in the default model.

Genes: PTGS2, PTGS1, PTGIS, PTGES3, PTGES2, PTGES, TBXAS1, RPP14, SCARF2, AKR1C3, DHRS4, CBR1, CBR3, PTGDS, HPGDS, HPGD, FAAH, MGST1, GSTO2, GSTP1, MGST2, GSTT2, GSTZ1, GSTT2B, GSTM1, GSTM5, GSTM3, MGST3, GSTO1, GSTM4, GSTA4, GSTA3, GSTA5, GSTK1, GSTM2, GSTA1, GSTA2, ALOX15, ALOX15B